Cardiolipin Biosynthesis CL(13:0/a-13:0/i-14:0/a-17:0) (SMP0196312)

Organism: Homo sapiens
Category: Metabolic

Summary:
Cardiolipin (CL) is an important component of the inner mitochondrial membrane where it constitutes about 20% of the total lipid composition. It is essential for the optimal function of numerous enzymes that are involved in mitochondrial energy metabolism (Wikipedia). Cardiolipin biosynthesis occurs mainly in the mitochondria, but there also exists an alternative synthesis route for CDP-diacylglycerol that takes place in the endoplasmic reticulum. This second route may supplement this pathway. All membrane-localized enzymes are coloured dark green in the image. First, dihydroxyacetone phosphate (or glycerone phosphate) from glycolysis is used by the cytosolic enzyme glycerol-3-phosphate dehydrogenase [NAD(+)] to synthesize sn-glycerol 3-phosphate. Second, the mitochondrial outer membrane enzyme glycerol-3-phosphate acyltransferase esterifies an acyl-group to the sn-1 position of sn-glycerol 3-phosphate to form 1-acyl-sn-glycerol 3-phosphate (lysophosphatidic acid or LPA). Third, the enzyme 1-acyl-sn-glycerol-3-phosphate acyltransferase converts LPA into phosphatidic acid (PA or 1,2-diacyl-sn-glycerol 3-phosphate) by esterifying an acyl-group to the sn-2 position of the glycerol backbone. PA is then transferred to the inner mitochondrial membrane to continue cardiolipin synthesis. Fourth, magnesium-dependent phosphatidate cytidylyltransferase catalyzes the conversion of PA into CDP-diacylglycerol. Fifth, CDP-diacylglycerol--glycerol-3-phosphate 3-phosphatidyltransferase synthesizes phosphatidylglycerophosphate (PGP). Sixth, phosphatidylglycerophosphatase and protein-tyrosine phosphatase dephosphorylates PGP to form phosphatidylglycerol (PG). Last, cardiolipin synthase catalyzes the synthesis of cardiolipin by transferring a phosphatidyl group from a second CDP-diacylglycerol to PG. It requires a divalent metal cation cofactor.

Proteins:
Glycerol-3-phosphate dehydrogenase [NAD(+)], cytoplasmic (GPD1, P21695); 1-Acyl-sn-glycerol-3-phosphate acyltransferase epsilon (AGPAT5, Q9NUQ2); Phosphatidate cytidylyltransferase 2 (CDS2, O95674); CDP-diacylglycerol--glycerol-3-phosphate 3-phosphatidyltransferase, mitochondrial (PGS1, Q32NB8); Phosphatidylglycerophosphatase and protein-tyrosine phosphatase 1 (PTPMT1, Q8WUK0); Cardiolipin synthase (CRLS1, Q9UJA2); Glycerol-3-phosphate acyltransferase

Genes in the diagram:
GPAM

Metabolites:
Anteisotridecanoyl-CoA; CDP-DG(i-14:0/a-17:0); Coenzyme A; Cytidine monophosphate; Cytidine triphosphate; Dihydroxyacetone phosphate; Glycerol 3-phosphate; Hydrogen Ion; NAD; NADH; PG(16:0/16:0); Phosphate; Pyrophosphate; Tridecanoyl-CoA; Water

Reactions among these elements:
1. Dihydroxyacetone phosphate + NADH => Glycerol 3-phosphate + NAD; catalysed by Glycerol-3-phosphate dehydrogenase [NAD(+)], cytoplasmic (GPD1)

References:
PMID 16678169, PMID 21173190, PMID 22409430, PMID 16460752, PMID 24549054, PMID 7772607, PMID 14702039, PMID 17974005